One subsystem of lgmncmodiMM904_NADcorrected_1127_MTHFDi (tlawrence3/Tasmanian-Devil), a genome-scale metabolic model of Saccharomyces cerevisiae S288C: 22 reactions and 17 genes.
The model file names no subsystems; reactions are grouped by the subsystem or pathway that their identifiers have in BiGG, VMH, KEGG or MetaCyc, so a group may be only a fragment of its pathway.

reaction | equation | compartment | EC | gene rule | PMID
3 Methyl 2 oxobutanoate decarboxylase | 3 Methyl 2 oxobutanoate → 2_methylpropanal + CO2 | cytosol | 4.1.1.72 | PDC5 [YLR134W] or PDC1 [YLR044C] or (PDC6 [YGR087C] and PDC6 [YGR087C]) | -
Aldehyde dehydrogenase  isobutyl alcohol  NAD | 2_methylpropanal → isobutyl_alcohol | cytosol | 1.1.1.1 | ADH4 [YGL256W] or ADH5 [YBR145W] or SFA1 [YDL168W] or ADH1 [YOL086C] or ADH2 [YMR303C] | -
Alcohol Acetyltransferase  isobutyl alcohol | Acetyl_CoA + isobutyl_alcohol → Coenzyme_A + isobutyl_acetate | cytosol | - | ATF1 [YOR377W] or ATF2 [YGR177C] | -
Isobutyl acetate hydrolyzing esterase | isobutyl_acetate → Acetate + isobutyl_alcohol | cytosol | 3.1 | IAH1 [YOR126C] | -
Aldehyde dehydrogenase  isobutyl alcohol  NADP | 2_methylpropanal → isobutyl_alcohol | cytosol | 1.1.1, 1.1.1.1, 1.1.1.21 | CSG2 [YBR036C] or ADH6 [YMR318C] | -
3 Methyl 2 oxopentanoate decarboxylase | S 3 Methyl 2 oxopentanoate → 2_methylbutyraldehyde + CO2 | cytosol | 4.1.1.72 | PDC1 [YLR044C] or THI3 [YDL080C] or PDC5 [YLR134W] or PDC6 [YGR087C] or ARO10 [YDR380W] | -
Aldehyde dehydrogenase  2 methylbutanol  NAD | 2_methylbutyraldehyde → 2 methyl 1 butanol | cytosol | 1.1.1.1, 1.1.1.2 | ADH5 [YBR145W] or ADH2 [YMR303C] or SFA1 [YDL168W] or ADH4 [YGL256W] or ADH1 [YOL086C] | -
Alcohol Acetyltransferase  2 methylbutanol | 2 methyl 1 butanol + Acetyl_CoA → 2 methylbutyl acetate + Coenzyme_A | cytosol | - | ATF1 [YOR377W] or ATF2 [YGR177C] | -
Aldehyde dehydrogenase  2 methylbutanol  NADP | 2_methylbutyraldehyde → 2 methyl 1 butanol | cytosol | 1.1.1.2, 1.1.1.21 | YPR1 [YDR368W] or ADH6 [YMR318C] or CSG2 [YBR036C] | -
Aldehyde dehydrogenase  2 methylbutanol  NAD   mitochondrial | 2_methylbutyraldehyde → 2 methyl 1 butanol | mitochondrion | 1.1.1.1, 1.1.1.2 | ADH3 [YMR083W] | -
Aldehyde dehydrogenase  isobutyl alcohol  NAD   mitochondrial | 2_methylpropanal → isobutyl_alcohol | mitochondrion | 1.1.1.1 | ADH3 [YMR083W] | -
Aldehyde dehydrogenase  isoamyl alcohol  NAD | 3_Methylbutanal → Isoamyl_alcohol | cytosol | 1.1.1.1, 1.1.1.265 | SFA1 [YDL168W] or ADH4 [YGL256W] or ADH2 [YMR303C] or ADH1 [YOL086C] or ADH5 [YBR145W] | -
Alcohol Acetyltransferase  isoamyl alcohol | Acetyl_CoA + Isoamyl_alcohol → Coenzyme_A + isoamyl_acetate | cytosol | 2.3.1.84 | ATF1 [YOR377W] or ATF2 [YGR177C] | -
Isoamyl acetate hydrolyzing esterase | isoamyl_acetate → Acetate + Isoamyl_alcohol | cytosol | 3.1 | IAH1 [YOR126C] | -
Aldehyde dehydrogenase  isoamyl alcohol  NAD   mitochondrial | 3_Methylbutanal → Isoamyl_alcohol | mitochondrion | 1.1.1.1, 1.1.1.265 | ADH3 [YMR083W] | -
Aldehyde dehydrogenase  isoamyl alcohol  NADP | 3_Methylbutanal → Isoamyl_alcohol | cytosol | 1.1.1.265 | ADH6 [YMR318C] or CSG2 [YBR036C] | -
Aldehyde dehydrogenase  2 phenylethanol  NAD | Phenylacetaldehyde → 2_phenylethanol | cytosol | 1.1.1.1, 1.1.1.90 | ADH4 [YGL256W] or ADH2 [YMR303C] or SFA1 [YDL168W] or ADH1 [YOL086C] or ADH5 [YBR145W] | -
Alcohol Acetyltransferase  Phenylethanol alcohol | 2_phenylethanol + Acetyl_CoA → Coenzyme_A + Phenethyl_acetate | cytosol | 2.3.1.224 | ATF1 [YOR377W] or ATF2 [YGR177C] | -
Aldehyde dehydrogenase  2 phenylethanol  NAD   mitochondrial | Phenylacetaldehyde → 2_phenylethanol | mitochondrion | 1.1.1.1, 1.1.1.90 | ADH3 [YMR083W] | -
Aldehyde dehydrogenase  2 phenylethanol  NADP | Phenylacetaldehyde → 2_phenylethanol | cytosol | 1.1.1, 1.1.1.21 | ADH6 [YMR318C] or CSG2 [YBR036C] | -
Ethyl acetate hydrolyzing esterase | Acetic_ester → Acetate + Ethanol | cytosol | - | IAH1 [YOR126C] | -
Alcohol Acetyltransferase  ethanol | Acetyl_CoA + Ethanol → Acetic_ester + Coenzyme_A | cytosol | - | ATF1 [YOR377W] or ATF2 [YGR177C] | -

Genes: PDC5, PDC1, PDC6, THI3, ARO10, IAH1, ADH5, ADH2, SFA1, ADH4, ADH1, ADH3, YPR1, ADH6, CSG2, ATF1, ATF2

Subsystem: Complex Alcohol Metabolism